iAF692-acetate (desmondlun/MOST): Vitamins & Cofactor Biosynthesis
Organism: an organism or community that the file does not name
36 reactions.
The model file names no subsystems; reactions are grouped by the subsystem or pathway that their identifiers have in BiGG, VMH, KEGG or MetaCyc, so a group may be only a fragment of its pathway.

- Adenosyl cobinamide + H2O → adenosyl-cobyric acid + 1-Aminopropan-2-ol in the cytosol. Adenosyl cobinamide amidohydrolase (EC 3.5.1.90), no gene assigned.
- 1-Aminopropan-2-ol + ATP → ADP + D-1-Aminopropan-2-ol O-phosphate + H+ in the cytosol. aminopropanol phosphorylase, no gene assigned.
- ATP + Cob I alamin-HBI + H+ → Adenosylcobalamin-HBI + Inorganic triphosphate in the cytosol. cob I alamin-HBI adenosyltransferase, no gene assigned.
- H2O + triaminopyrimidine triphosphate → 2 5-Diamino-6-hydroxy-4- 5 -phosphoribosylamino -pyrimidine + H+ + Diphosphate in the cytosol. triaminopyrimidine triphosphate phosphorilase, no gene assigned.
- 2 5-Diamino-6-hydroxy-4- 5 -phosphoribosylamino -pyrimidine + H+ + Nicotinamide adenine dinucleotide - reduced → 2 5-diamino-6-ribitylamino-4 3H -pyrimidinone 5 -phosphate + Nicotinamide adenine dinucleotide in the cytosol. 2 5-diamino-6-ribosylamino-4 3H -pyrimidinone 5 -phosphate reductase, no gene assigned.
- Cob I alamin → Cobinamide + unknown degradation product of cbl1 for adocbl-HBI synthesis in the cytosol. cob I alamin degradation, no gene assigned.
- 3- 4-Hydroxyphenyl pyruvate + 4- 1-D-Ribitylamino -5-aminouracil + H2O + 2 Nicotinamide adenine dinucleotide phosphate → 7 8-didemethyl-8-hydroxy-5-deazariboflavin + 2 H+ + 2 Nicotinamide adenine dinucleotide phosphate - reduced + Ammonium + Oxalate in the cytosol. 7 8-didemethyl-8-hydroxy-5-deazariboflavin synthetase, no gene assigned.
- 7 8-didemethyl-8-hydroxy-5-deazariboflavin + lactyl- 2 -diphospho- 5 -guanosine → coenzyme ferredoxin 420-0 + GMP + H+ in the cytosol. LPPG:Fo 2-phospho-L-lactate transferase (EC 2.7.8.28), no gene assigned.
- coenzyme ferredoxin 420-0 + L-Glutamate + GTP → coenzyme ferredoxin 420-1 + GDP + H+ + Phosphate in the cytosol. gamma-F420-0:gamma-L-glutamate ligase (EC 6.3.2.31), no gene assigned.
- coenzyme ferredoxin 420-1 + L-Glutamate + GTP → coenzyme ferredoxin 420-2 oxidized + GDP + H+ + Phosphate in the cytosol. gamma-F420-1:gamma-L-glutamate ligase (EC 6.3.2.34), no gene assigned.
- coenzyme ferredoxin 420-2 oxidized + L-Glutamate + GTP → coenzyme ferredoxin 420-3 + GDP + H+ + Phosphate in the cytosol. gamma-F420-2:gamma-L-glutamate ligase, no gene assigned.
- coenzyme ferredoxin 420-3 + L-Glutamate + GTP → coenzyme ferredoxin 420-4 + GDP + H+ + Phosphate in the cytosol. gamma-F420-3:gamma-L-glutamate ligase, no gene assigned.
- coenzyme ferredoxin 420-4 + L-Glutamate + GTP → coenzyme ferredoxin 420-5 + GDP + H+ + Phosphate in the cytosol. gamma-F420-4:gamma-L-glutamate ligase, no gene assigned.
- coenzyme ferredoxin 420-5 + L-Glutamate + GTP → coenzyme ferredoxin 420-6 + GDP + H+ + Phosphate in the cytosol. gamma-F420-5:gamma-L-glutamate ligase, no gene assigned.
- coenzyme ferredoxin 420-6 + L-Glutamate + GTP → coenzyme ferredoxin 420-7 + GDP + H+ + Phosphate in the cytosol. gamma-F420-6:gamma-L-glutamate ligase, no gene assigned.
- ATP + coenzyme ferredoxin 420-2 oxidized → coenzyme F390 adenosine + Diphosphate in the cytosol. coenzyme F390 synthetase ATP (EC 2.7.7.), no gene assigned.
- coenzyme F390 adenosine + H2O → AMP + coenzyme ferredoxin 420-2 oxidized + H+ in the cytosol. coenzyme F390 hydrolase ATP, no gene assigned.
- coenzyme ferredoxin 420-2 oxidized + GTP → coenzyme F390 guanosine + Diphosphate in the cytosol. coenzyme F390 synthetase GTP (EC 2.7.7.), no gene assigned.
- coenzyme F390 guanosine + H2O → coenzyme ferredoxin 420-2 oxidized + GMP + H+ in the cytosol. coenzyme F390 hydrolase GTP, no gene assigned.
- coenzyme ferredoxin 420-2 oxidized + H+ + Isopentenyl diphosphate + Nicotinamide adenine dinucleotide - reduced → Dimethylallyl diphosphate + coenzyme ferredoxin 420-2 reduced + Nicotinamide adenine dinucleotide in the cytosol. isopentenyl diphosphate isomerase type3, no gene assigned.
- coenzyme ferredoxin 420-2 oxidized + H+ + Isopentenyl diphosphate + Nicotinamide adenine dinucleotide phosphate - reduced → Dimethylallyl diphosphate + coenzyme ferredoxin 420-2 reduced + Nicotinamide adenine dinucleotide phosphate in the cytosol. isopentenyl diphosphate isomerase type3, no gene assigned.
- Riboflavin → 5-hydroxybenzimidazole + unknown riboflavin degradation product in the cytosol. 5-hydroxybenzimidazole synthase, no gene assigned.
- 5-hydroxybenzimidazole + Nicotinate D-ribonucleotide → N1- 5-Phospho-alpha-D-ribosyl -5-hydroxybenzimidazole + H+ + Nicotinate in the cytosol. Nicotinate-nucleotide 5-hydroxybenzimidazole phosphoribosyltransferase, no gene assigned.
- N1- 5-Phospho-alpha-D-ribosyl -5-hydroxybenzimidazole + H2O → Phosphate + N1- alpha-D-ribosyl -5-hydroxybenzimidazole in the cytosol. alpha-ribazole 5-phosphate phosphatase, no gene assigned.
- Adenosine-GDP-cobinamide + N1- alpha-D-ribosyl -5-hydroxybenzimidazole → Adenosylcobalamin-HBI + GMP + H+ in the cytosol. Adenosylcobalamin 5 -phosphate synthase, no gene assigned.
- GTP + L-Lactate → 2-phospho-L-lactate + GDP + H+ in the cytosol. 2-phospho-L-lactate synthase, no gene assigned.
- 2-phospho-L-lactate + GTP + H+ → lactyl- 2 -diphospho- 5 -guanosine + Diphosphate in the cytosol. LPPG synthetase (EC 2.7.7.68), no gene assigned.
- 2 ATP + dihydrosirohydrochlorin + 2 L-Glutamine + 2 H2O + nickel → 2 ADP + coenzyme F390 precursor 1 + 2 L-Glutamate + 5 H+ + 2 Phosphate in the cytosol. coenzyme F430 precursor synthase 1 aminase, no gene assigned.
- coenzyme F390 precursor 1 + 2 H+ + Nicotinamide adenine dinucleotide - reduced → coenzyme F430 precursor 2 + Nicotinamide adenine dinucleotide in the cytosol. coenzyme F430 precursor synthase 2 reduction, no gene assigned.
- coenzyme F430 precursor 2 + H+ + Nicotinamide adenine dinucleotide - reduced → coenzyme f430 precursor 3 + Nicotinamide adenine dinucleotide in the cytosol. coenzyme F430 precursor synthase 3 reduction, no gene assigned.
- coenzyme f430 precursor 3 → 15 17-seco-F430-17-acid in the cytosol. coenzyme F430 precursor synthase 4 cyclization, no gene assigned.
- H+ + 15 17-seco-F430-17-acid → coenzyme F430 + H2O in the cytosol. coenzyme F430 precursor synthase 5 cyclization, no gene assigned.
- Nicotinamide adenine dinucleotide phosphate + L-sulfolactate → 3-Sulfopyruvate + H+ + Nicotinamide adenine dinucleotide phosphate - reduced in the cytosol. L-sulfolactate dehydrogenase NADP+ (EC 1.1.1.272), no gene assigned.
- 3-Sulfopyruvate + H+ + Nicotinamide adenine dinucleotide - reduced → Nicotinamide adenine dinucleotide + L-sulfolactate in the cytosol. L-sulfolactate dehydrogenase NAD+ irreversible other direction (EC 1.1.1.310), no gene assigned. Closed in the default model.
- L-Malate + Nicotinamide adenine dinucleotide phosphate → H+ + Nicotinamide adenine dinucleotide phosphate - reduced + Oxaloacetate in the cytosol. malate dehydrogenase NADP+ (EC 1.1.1.299, 1.1.1.82), no gene assigned.
- H+ + Nicotinamide adenine dinucleotide - reduced + Oxaloacetate → L-Malate + Nicotinamide adenine dinucleotide in the cytosol. malate dehydrogenase other direction (EC 1.1.1.299, 1.1.1.37), no gene assigned. Closed in the default model.